Generated by homology with MetaCyc database (JunGeng/Microbiota-D3): dTDP-N-acetylviosamine biosynthesis
Organism: Roseburia intestinalis
3 reactions and 3 genes.

- alpha-D-glucopyranose 1-phosphate + H+ + dTTP -> dTDP-alpha-D-glucose + diphosphate in the system. glucose-1-phosphate thymidylyltransferase;dTDP-glucose pyrophosphorylase (EC 2.7.7.24), encoded by WP_006856690.1.
- dTDP-alpha-D-glucose -> dTDP-4-dehydro-6-deoxy-alpha-D-glucopyranose + H2O in the system. dTDP-glucose 4,6-dehydratase;dTDP-D-glucose 4,6-dehydratase;dTDP-glucose-4,6-dehydratase (EC 4.2.1.46), encoded by WP_044998866.1.
- 2-oxoglutarate + dTDP-viosamine <-> dTDP-4-dehydro-6-deoxy-alpha-D-glucopyranose + L-glutamate in the system. dTDP-4-amino-4,6-dideoxy-D-glucose transaminase (EC 2.6.1.33), encoded by WP_006857356.1.

Genes: WP_006856690.1, WP_044998866.1, WP_006857356.1